MetaCyc:5-aminoimidazole ribonucleotide biosynthesis I in an organism or community that the file does not name
Subsystem of Model Exported from COBRA Toolbox (emilpaulitz/PCM), a genome-scale metabolic model of an organism or community that the file does not name. It holds 9 reactions and 5 genes.

1. FGAM_L-glutamate amido-ligase, EC 6.3.5.3
   H2O, water + Adenosine 5-triphosphate + Glutamine + 5-phosphoribosyl-formylglycinamide + 0.447453 prot_standard => Adenosine 5-diphosphate + Orthophosphate + Glutamate + H+, proton + 5-phosphoribosyl-N-formyl glycineamidine  (chloroplast)
   Rhea 17129, 17130; KEGG R04463; MetaNetX MNXR165854

2. 5-phosphoribosylamine:diphosphate phospho-alpha-D-ribosyltransferase (glutamate-amidating), EC 2.4.2.14
   Diphosphate, Pyrophosphate + Glutamate + 5-phospho-beta-D-ribosylaminium + 0.00689183 prot_G00595 => H2O, water + Glutamine + 5-Phosphoribosyl 1-pyrophosphate  (chloroplast)
   Genes: ATZin9_2G17970
   Rhea 14905, 14906; KEGG R01072; MetaNetX MNXR188137

3. 5-phosphoribosylamine:diphosphate phospho-alpha-D-ribosyltransferase (glutamate-amidating) (reversible), EC 2.4.2.14
   H2O, water + Glutamine + 5-Phosphoribosyl 1-pyrophosphate + 0.00689183 prot_G00595 => Diphosphate, Pyrophosphate + Glutamate + 5-phospho-beta-D-ribosylaminium  (chloroplast)
   Genes: ATZin9_2G17970
   Rhea 14905, 14906; KEGG R01072; MetaNetX MNXR188137

4. 5-phosphoribosylamine:diphosphate phospho-alpha-D-ribosyltransferase (glutamate-amidating), EC 2.4.2.14
   Diphosphate, Pyrophosphate + Glutamate + 5-phospho-beta-D-ribosylaminium + 0.00678045 prot_G01074 => H2O, water + Glutamine + 5-Phosphoribosyl 1-pyrophosphate  (chloroplast)
   Genes: ATZin9_4G42160
   Rhea 14905, 14906; KEGG R01072; MetaNetX MNXR188137

5. 5-phosphoribosylamine:diphosphate phospho-alpha-D-ribosyltransferase (glutamate-amidating) (reversible), EC 2.4.2.14
   H2O, water + Glutamine + 5-Phosphoribosyl 1-pyrophosphate + 0.00678045 prot_G01074 => Diphosphate, Pyrophosphate + Glutamate + 5-phospho-beta-D-ribosylaminium  (chloroplast)
   Genes: ATZin9_4G42160
   Rhea 14905, 14906; KEGG R01072; MetaNetX MNXR188137

6. 5-phosphoribosylamine:diphosphate phospho-alpha-D-ribosyltransferase (glutamate-amidating), EC 2.4.2.14
   Diphosphate, Pyrophosphate + Glutamate + 5-phospho-beta-D-ribosylaminium + 0.00645459 prot_G01149 => H2O, water + Glutamine + 5-Phosphoribosyl 1-pyrophosphate  (chloroplast)
   Genes: ATZin9_4G46140
   Rhea 14905, 14906; KEGG R01072; MetaNetX MNXR188137

7. 5-phosphoribosylamine:diphosphate phospho-alpha-D-ribosyltransferase (glutamate-amidating) (reversible), EC 2.4.2.14
   H2O, water + Glutamine + 5-Phosphoribosyl 1-pyrophosphate + 0.00645459 prot_G01149 => Diphosphate, Pyrophosphate + Glutamate + 5-phospho-beta-D-ribosylaminium  (chloroplast)
   Genes: ATZin9_4G46140
   Rhea 14905, 14906; KEGG R01072; MetaNetX MNXR188137

8. PRAM_GAR lygase, EC 6.3.4.13
   Adenosine 5-triphosphate + Glycine + 5-phospho-beta-D-ribosylaminium + 1.8631 prot_G00268 => Adenosine 5-diphosphate + Orthophosphate + H+, proton + 5-phosphoribosylglycineamide  (chloroplast)
   Genes: ATZin9_1G18730
   Rhea 17453, 17454; KEGG R04144; MetaNetX MNXR188698

9. 2-Formamido-5-phospo-ribosyl acetamide cyclo-ligase, EC 6.3.3.1
   Adenosine 5-triphosphate + 5-phosphoribosyl-N-formyl glycineamidine + 2.4145 prot_G00932 => Adenosine 5-diphosphate + Orthophosphate + H+, proton + 5-Aminoimidazole ribonucleotide  (chloroplast)
   Genes: ATZin9_3G50280
   Rhea 23032, 23033; KEGG R04208; MetaNetX MNXR108734